Cardiolipin Biosynthesis CL(i-15:0/21:0/a-21:0/22:0) (SMP0339630)

Organism: Mus musculus
Category: Metabolite Pathway / Metabolic

Summary:
Cardiolipin (CL) is an important component of the inner mitochondrial membrane where it constitutes about 20% of the total lipid composition. It is essential for the optimal function of numerous enzymes that are involved in mitochondrial energy metabolism (Wikipedia). Cardiolipin biosynthesis occurs mainly in the mitochondria, but there also exists an alternative synthesis route for CDP-diacylglycerol that takes place in the endoplasmic reticulum. This second route may supplement this pathway. All membrane-localized enzymes are coloured dark green in the image. First, dihydroxyacetone phosphate (or glycerone phosphate) from glycolysis is used by the cytosolic enzyme glycerol-3-phosphate dehydrogenase [NAD(+)] to synthesize sn-glycerol 3-phosphate. Second, the mitochondrial outer membrane enzyme glycerol-3-phosphate acyltransferase esterifies an acyl-group to the sn-1 position of sn-glycerol 3-phosphate to form 1-acyl-sn-glycerol 3-phosphate (lysophosphatidic acid or LPA). Third, the enzyme 1-acyl-sn-glycerol-3-phosphate acyltransferase converts LPA into phosphatidic acid (PA or 1,2-diacyl-sn-glycerol 3-phosphate) by esterifying an acyl-group to the sn-2 position of the glycerol backbone. PA is then transferred to the inner mitochondrial membrane to continue cardiolipin synthesis. Fourth, magnesium-dependent phosphatidate cytidylyltransferase catalyzes the conversion of PA into CDP-diacylglycerol. Fifth, CDP-diacylglycerol--glycerol-3-phosphate 3-phosphatidyltransferase synthesizes phosphatidylglycerophosphate (PGP). Sixth, phosphatidylglycerophosphatase and protein-tyrosine phosphatase dephosphorylates PGP to form phosphatidylglycerol (PG). Last, cardiolipin synthase catalyzes the synthesis of cardiolipin by transferring a phosphatidyl group from a second CDP-diacylglycerol to PG. It requires a divalent metal cation cofactor.

References:
PMID 3027100, PMID 3755721, PMID 3015943, PMID 1721057, PMID 16682971, PMID 16141072